A KEGG organism pathway
Organism: Sphingopyxis macrogoltabida EY-1 (Prokaryotes > Bacteria > Alphaproteobacteria > Sphingopyxis)
Projected from a reference pathway through KEGG orthologs, so not all of it need apply to this organism.

[Reactions]
* D-Glucose 1-phosphate => UDP-glucose. UTP + D-Glucose 1-phosphate <=> Diphosphate + UDP-glucose (R00289, EC 2.7.7.9). Catalysed by UTP--glucose-1-phosphate uridylyltransferase: AN936_01195.
* D-Glucose => D-Glucose 6-phosphate. ATP + D-Glucose <=> ADP + D-Glucose 6-phosphate (R00299, EC 2.7.1.2). Catalysed by glucokinase: AN936_07150.
* alpha,alpha-Trehalose => D-Glucose. alpha,alpha-Trehalose + H2O <=> 2 D-Glucose (R00010, EC 3.2.1.28). Catalysed by alpha,alpha-trehalase: AN936_02770, AN936_14720.
* D-Glucose 6-phosphate <=> D-Fructose 6-phosphate (R00771, EC 5.3.1.9). Catalysed by glucose-6-phosphate isomerase: AN936_07785.
* Cellobiose => D-Glucose. Cellobiose + H2O <=> 2 D-Glucose (R00306, EC 3.2.1.21). Catalysed by beta-glucosidase: AN936_10580, AN936_11130, AN936_14710; beta-glucosidase: AN936_14740, AN936_14745, AN936_21560.
* Cellulose => Cellodextrin. Cellulose + H2O <=> Cellulose + Cellodextrin (R11307, EC 3.2.1.4). Catalysed by endoglucanase: AN936_06815.
* Cellodextrin => Cellobiose + D-Glucose. Cellodextrin + (n-2) H2O <=> (n-2) D-Glucose + Cellobiose (R02887, EC 3.2.1.21). Catalysed by beta-glucosidase: AN936_10580, AN936_11130, AN936_14710; beta-glucosidase: AN936_14740, AN936_14745, AN936_21560.
* Cellodextrin <=> Cellobiose (R11308, EC 3.2.1.4). Catalysed by endoglucanase: AN936_06815.
* D-Fructose => D-Fructose 6-phosphate. ATP + D-Fructose <=> ADP + D-Fructose 6-phosphate (R00760, EC 2.7.1.4). Catalysed by fructokinase: AN936_02490, AN936_04185.
* Sucrose => Levan + D-Glucose. D-Glucose + Levan <=> Sucrose + Levan (R05140, EC 2.4.1.10). Catalysed by levansucrase: AN936_02485.
* beta-D-Glucoside => D-Glucose. beta-D-Glucoside + H2O <=> D-Glucose + ROH (R03527, EC 3.2.1.21). Catalysed by beta-glucosidase: AN936_10580, AN936_11130, AN936_14710; beta-glucosidase: AN936_14740, AN936_14745, AN936_21560.

Name of this pathway: Starch and sucrose metabolism - Sphingopyxis macrogoltabida EY-1
KEGG pathway smag00500
Class: Metabolism > Carbohydrate metabolism
